AGORA2 Escherichia coli EC4437: Inositol phosphate metabolism
Organism: Escherichia coli EC4437
11 reactions and 10 genes.

reaction | equation | compartment | EC | gene rule | PMID
HMR_6549: 1-Phosphatidyl-1D-Myo-Inositol-3, 4-Bisphosphate 4-Phosphohydrolase | H2O + 1-phosphatidyl-1D-myo-inositol 3,4-bisphosphate(5-) => 1-phosphatidyl-1D-myo-inositol 3-phosphate(3-) + phosphate | cytosol | 3.1.3.66 | ECEC4437_RS00430 | -
MI145PK: Inositol-1, 4, 5-Trisphosphate 3-Kinase | ATP + 1D-myo-inositol 1,4,5-trisphosphate(6-) => ADP + H+ + 1D-myo-inositol 1,3,4,5-tetrakisphosphate(8-) | cytosol | - | ECEC4437_RS19520 or WP_000570541.1 | -
MI1345PP: Inositol-1, 3, 4, 5-Trisphosphate 5-Phosphatase | H2O + 1D-myo-inositol 1,3,4,5-tetrakisphosphate(8-) => 1D-myo-inositol 1,3,4-trisphosphate(6-) + phosphate | cytosol | - | WP_000589486.1 | -
MI145PP: Inositol-1, 4, 5-Trisphosphate 5-Phosphatase | H2O + 1D-myo-inositol 1,4,5-trisphosphate(6-) => (1R,2R,3R,4R,5R,6S)-2,3,5,6-tetrahydroxy-4-(phosphonatooxy)cyclohexyl phosphate + phosphate | cytosol | - | WP_000589486.1 | -
MI1PP: Myo-Inositol 1-Phosphatase | H2O + 1D-myo-inositol 1-phosphate(2-) => myo-inositol + phosphate | cytosol | 3.1.3.25 | ECEC4437_RS09005 | -
MI34PP: Inositol-3, 4-Bisphosphate 4-Phosphatase | H2O + 1D-myo-Inositol 3,4-bisphosphate => 1D-myo-inositol 3-phosphate(2-) + phosphate | cytosol | 3.1.3.66 | ECEC4437_RS00430 | -
MI3PP: Myo-Inositol 3-Phosphatase | H2O + 1D-myo-inositol 3-phosphate(2-) => myo-inositol + phosphate | cytosol | 3.1.3.25 | ECEC4437_RS09005 | -
MI4PP: Myo-Inositol 4-Phosphatase | H2O + 1D-myo-inositol 4-phosphate(2-) => myo-inositol + phosphate | cytosol | 3.1.3.25 | ECEC4437_RS09005 | -
MINOHPPH: myo-Inositol-hexakisphosphate 6-phosphohydrolase | H2O + myo-inositol hexakisphosphate(12-) <=> myo-inositol 1,3,4,5,6-pentakisphosphate(10-) + phosphate | cytosol | - | WP_001132955.1 or ECEC4437_RS24415 | -
PITPPH: Phosphatidylinositol-3,4,5-trisphosphate 3-phosphohydrolase | H2O + 1-phosphatidyl-1D-myo-inositol 3,4,5-trisphosphate(7-) <=> phosphatidylinositol 4,5-bisphosphate + phosphate | cytosol | - | WP_000491488.1 | -
PMIPPT: ATP:1-phosphatidyl-1D-myo-inositol-4-phosphate 5-phosphotransferase | ATP + 1-phosphatidyl-1D-myo-inositol 4-phosphate(3-) <=> ADP + H+ + phosphatidylinositol 4,5-bisphosphate | cytosol | - | WP_000193393.1 or WP_000818618.1 | -